One subsystem of Escherichia coli str. K-12 substr. MG1655 (HanhanXioyoge/ECOMAP), a genome-scale metabolic model of Escherichia coli str. K-12 substr. MG1655: 177 reactions and 175 genes (part 1 of 2).

1. Xylulokinase, EC 2.7.1.17
   ATP [cytosol] + D-Xylulose [cytosol] + 4.09576e-05 prot_pool pseudometabolite for unmeasured proteins [autoPACMEN] -> ADP [cytosol] + H+ [cytosol] + D-Xylulose 5-phosphate [cytosol]
   Genes: araB [b0063] or xylB [b3564]

2. D-mannonate hydrolyase, EC 4.2.1.8
   D-Mannonate [cytosol] + 0.00450719 prot_pool pseudometabolite for unmeasured proteins [autoPACMEN] -> 2-Dehydro-3-deoxy-D-gluconate [cytosol] + H2O [cytosol]
   Genes: uxuA [b4322]

3. 2-dehydro-3-deoxygluconokinase, EC 2.7.1.178, 2.7.1.45
   2-Dehydro-3-deoxy-D-gluconate [cytosol] + ATP [cytosol] + 0.000614785 prot_pool pseudometabolite for unmeasured proteins [autoPACMEN] -> 2-Dehydro-3-deoxy-D-gluconate 6-phosphate [cytosol] + ADP [cytosol] + H+ [cytosol]
   Genes: kdgK [b3526]

4. Altronate hydrolase, EC 4.2.1.7
   D-Altronate [cytosol] + 0.000139678 prot_pool pseudometabolite for unmeasured proteins [autoPACMEN] -> 2-Dehydro-3-deoxy-D-gluconate [cytosol] + H2O [cytosol]
   Genes: uxaA [b3091]

5. L-ribulokinase (L-ribulose), EC 2.7.1.16
   ATP [cytosol] + L-Ribulose [cytosol] + 0.000575418 prot_pool pseudometabolite for unmeasured proteins [autoPACMEN] -> ADP [cytosol] + H+ [cytosol] + L-Ribulose 5-phosphate [cytosol]
   Genes: araB [b0063]

6. B-galactosidase, EC 3.2.1.108, 3.2.1.23
   H2O [cytosol] + Lactose [cytosol] + 0.00024369 prot_pool pseudometabolite for unmeasured proteins [autoPACMEN] -> D-Galactose [cytosol] + D-Glucose [cytosol]
   Genes: lacZ [b0344]

7. Aldehyde dehydrogenase (butanal, NAD)
   Butanal + H2O + NAD+ -> Butyrate (n-C4:0) + 2 H+ + NADH  (cytosol)

8. Acetyl-CoA:butyrate-CoA transferase, EC 2.8.3.8
   Acetyl-CoA [cytosol] + Butyrate (n-C4:0) [cytosol] + 8.90524e-05 prot_pool pseudometabolite for unmeasured proteins [autoPACMEN] -> Acetate [cytosol] + Butanoyl-CoA [cytosol]
   Genes: atoA [b2222] and atoD [b2221]

9. Cinnamate dioxygenase, EC 1.14.12.19
   Trans-Cinnamate [cytosol] + H+ [cytosol] + NADH [cytosol] + O2 [cytosol] + 0.000327925 prot_pool pseudometabolite for unmeasured proteins [autoPACMEN] -> Cis-3-(3-carboxyethenyl)-3,5-cyclohexadiene-1,2-diol [cytosol] + NAD+ [cytosol]
   Genes: hcaC [b2540] and hcaD [b2542] and hcaE [b2538] and hcaF [b2539]

10. 2,3-dihydroxycinnamate dehydrogenase, EC 1.3.1.87
   Cis-3-(3-carboxyethenyl)-3,5-cyclohexadiene-1,2-diol [cytosol] + NAD+ [cytosol] + 7.35911e-05 prot_pool pseudometabolite for unmeasured proteins [autoPACMEN] -> 2,3-dihydroxicinnamic acid [cytosol] + H+ [cytosol] + NADH [cytosol]
   Genes: hcaB [b2541]

11. 2,3-dihydroxycinnamate 1,2-dioxygenase, EC 1.13.11.16
   2,3-dihydroxicinnamic acid [cytosol] + O2 [cytosol] + 0.00167232 prot_pool pseudometabolite for unmeasured proteins [autoPACMEN] -> H+ [cytosol] + 2-hydroxy-6-ketononatrienedioate [cytosol]
   Genes: mhpB [b0348]

12. 2-hydroxy-6-ketononotrienedioate hydrolase, EC 3.7.1.14
   H2O [cytosol] + 2-hydroxy-6-ketononatrienedioate [cytosol] + 0.00441584 prot_pool pseudometabolite for unmeasured proteins [autoPACMEN] -> Fumarate [cytosol] + H+ [cytosol] + 2-Oxopent-4-enoate [cytosol]
   Genes: mhpC [b0349]

13. 2-oxopent-4-enoate hydratase, EC 4.2.1.80
   H2O [cytosol] + 2-Oxopent-4-enoate [cytosol] + 0.000207731 prot_pool pseudometabolite for unmeasured proteins [autoPACMEN] -> 4-Hydroxy-2-oxopentanoate [cytosol]
   Genes: mhpD [b0350]

14. 4-hydroxy-2-oxopentanoate aldolase, EC 4.1.2.-, 4.1.2.n4, 4.1.3.39
   4-Hydroxy-2-oxopentanoate [cytosol] + 0.0109283 prot_pool pseudometabolite for unmeasured proteins [autoPACMEN] -> Acetaldehyde [cytosol] + Pyruvate [cytosol]
   Genes: mhpE [b0352]

15. Aldehyde dehydrogenase (acetaldehyde, NADP), EC 1.2.1.-, 1.2.1.4, 1.2.1.5
   Acetaldehyde [cytosol] + H2O [cytosol] + NADP+ [cytosol] + 0.000501828 prot_pool pseudometabolite for unmeasured proteins [autoPACMEN] -> Acetate [cytosol] + 2 H+ [cytosol] + NADPH [cytosol]
   Genes: ybbO [b0493] or yqhD [b3011] or aldB [b3588] or yghA [b3003] or ahr [b4269]

16. Phosphofructokinase, EC 2.7.1.11, 2.7.1.144, 2.7.1.56
   ATP [cytosol] + D-Tagatose 6-phosphate [cytosol] + 0.0003709 prot_pool pseudometabolite for unmeasured proteins [autoPACMEN] -> ADP [cytosol] + H+ [cytosol] + D-Tagatose 1,6-biphosphate [cytosol]
   Genes: pfkA [b3916]

17. Phosphoglycolate phosphatase, EC 3.1.3.18
   2-Phosphoglycolate [cytosol] + H2O [cytosol] + 0.000177015 prot_pool pseudometabolite for unmeasured proteins [autoPACMEN] -> Glycolate [cytosol] + Phosphate [cytosol]
   Genes: gph [b3385]

18. Glycolate oxidase
   Glycolate [cytosol] + Ubiquinone-8 [cytosol] + 0.000354489 prot_pool pseudometabolite for unmeasured proteins [autoPACMEN] -> Glyoxylate [cytosol] + Ubiquinol-8 [cytosol]
   Genes: glcE [b4468] and glcD [b2979] and glcF [b4467]

19. Glycolate oxidase
   Glycolate [cytosol] + Menaquinone 8 [cytosol] + 0.000354489 prot_pool pseudometabolite for unmeasured proteins [autoPACMEN] -> Glyoxylate [cytosol] + Menaquinol 8 [cytosol]
   Genes: glcE [b4468] and glcD [b2979] and glcF [b4467]

20. Glycolate oxidase
   2-Demethylmenaquinone 8 [cytosol] + Glycolate [cytosol] + 0.000354489 prot_pool pseudometabolite for unmeasured proteins [autoPACMEN] -> 2-Demethylmenaquinol 8 [cytosol] + Glyoxylate [cytosol]
   Genes: glcE [b4468] and glcD [b2979] and glcF [b4467]

21. L(+)-tartrate dehydratase, EC 4.2.1.32
   L-tartrate [cytosol] + 0.000286173 prot_pool pseudometabolite for unmeasured proteins [autoPACMEN] -> H2O [cytosol] + Oxaloacetate [cytosol]
   Genes: ttdB [b3062] and ttdA [b3061]

22. 2-methylcitrate synthase, EC 2.3.3.5
   H2O [cytosol] + Oxaloacetate [cytosol] + Propanoyl-CoA [cytosol] + 0.00164099 prot_pool pseudometabolite for unmeasured proteins [autoPACMEN] -> 2-Methylcitrate [cytosol] + CoA [cytosol] + H+ [cytosol]
   Genes: prpC [b0333]

23. 2-methylcitrate dehydratase, EC 4.2.1.79
   2-Methylcitrate [cytosol] + 0.000139313 prot_pool pseudometabolite for unmeasured proteins [autoPACMEN] -> Cis-2-Methylaconitate [cytosol] + H2O [cytosol]
   Genes: prpD [b0334]

24. 2,5-diketo-D-gluconate reductase (NADPH), EC 1.1.1.-, 1.1.1.215
   2,5-diketo-D-gluconate [cytosol] + H+ [cytosol] + NADPH [cytosol] + 0.000442383 prot_pool pseudometabolite for unmeasured proteins [autoPACMEN] -> 5-Dehydro-D-gluconate [cytosol] + NADP+ [cytosol]
   Genes: ghrB [b3553]

25. L-indonate 5-dehydrogenase (NADP), EC 1.1.1.264
   5-Dehydro-D-gluconate [cytosol] + H+ [cytosol] + NADPH [cytosol] + 9.59193e-05 prot_pool pseudometabolite for unmeasured proteins [autoPACMEN] -> L-Idonate [cytosol] + NADP+ [cytosol]
   Genes: idnD [b4267]

26. 5-dehydro-D-gluconate reductase, EC 1.1.1.-, 1.1.1.69
   5-Dehydro-D-gluconate [cytosol] + H+ [cytosol] + NADPH [cytosol] + 7.11719e-05 prot_pool pseudometabolite for unmeasured proteins [autoPACMEN] -> D-Gluconate [cytosol] + NADP+ [cytosol]
   Genes: idnO [b4266]

27. Gluconokinase, EC 2.7.1.12
   ATP [cytosol] + D-Gluconate [cytosol] + 0.000620678 prot_pool pseudometabolite for unmeasured proteins [autoPACMEN] -> 6-Phospho-D-gluconate [cytosol] + ADP [cytosol] + H+ [cytosol]
   Genes: gntK [b3437] or idnK [b4268]

28. Phosphogluconate phosphatase
   6-Phospho-D-gluconate [cytosol] + H2O [cytosol] + 5.36572e-05 prot_pool pseudometabolite for unmeasured proteins [autoPACMEN] -> D-Gluconate [cytosol] + Phosphate [cytosol]
   Genes: yieH [b3715] or yqaB [b2690]

29. N-Acetylneuraminate lyase, EC 4.1.3.3
   N-Acetylneuraminate [cytosol] + 0.00363977 prot_pool pseudometabolite for unmeasured proteins [autoPACMEN] -> N-Acetyl-D-mannosamine [cytosol] + Pyruvate [cytosol]
   Genes: nanA [b3225]

30. N-acetyl-D-mannosamine kinase, EC 2.7.1.60
   N-Acetyl-D-mannosamine [cytosol] + ATP [cytosol] + 0.000202927 prot_pool pseudometabolite for unmeasured proteins [autoPACMEN] -> N-Acetyl-D-mannosamine 6-phosphate [cytosol] + ADP [cytosol] + H+ [cytosol]
   Genes: nanK [b3222]

31. Arbutin 6-phosphate glucohydrolase, EC 3.2.1.86
   Arbutin 6-phosphate [cytosol] + H2O [cytosol] + 0.000582276 prot_pool pseudometabolite for unmeasured proteins [autoPACMEN] -> D-Glucose 6-phosphate [cytosol] + Hydroquinone [cytosol]
   Genes: bglB [b3721] or bglA [b2901] or ascB [b2716]

32. Alpha,alpha-trehalose-phosphate synthase (UDP-forming), EC 2.4.1.15
   D-Glucose 6-phosphate [cytosol] + UDPglucose [cytosol] + 7.30133e-05 prot_pool pseudometabolite for unmeasured proteins [autoPACMEN] -> H+ [cytosol] + Alpha,alpha'-Trehalose 6-phosphate [cytosol] + UDP [cytosol]
   Genes: otsA [b1896]

33. Trehalose-6-phosphate hydrolase, EC 3.2.1.122, 3.2.1.93
   H2O [cytosol] + Alpha,alpha'-Trehalose 6-phosphate [cytosol] + 0.0011565 prot_pool pseudometabolite for unmeasured proteins [autoPACMEN] -> D-Glucose 6-phosphate [cytosol] + D-Glucose [cytosol]
   Genes: treC [b4239]

34. Trehalose-phosphatase, EC 3.1.3.12
   H2O [cytosol] + Alpha,alpha'-Trehalose 6-phosphate [cytosol] + 0.000823174 prot_pool pseudometabolite for unmeasured proteins [autoPACMEN] -> Phosphate [cytosol] + Trehalose [cytosol]
   Genes: otsB [b1897]

35. Alpha,alpha-trehalase, EC 3.2.1.28
   H2O [cytosol] + Trehalose [cytosol] + 5.658e-05 prot_pool pseudometabolite for unmeasured proteins [autoPACMEN] -> 2 D-Glucose [cytosol]
   Genes: treF [b3519]

36. Adenosine hydrolase, EC 3.2.2.1, 3.2.2.7, 3.2.2.8
   Adenosine [cytosol] + H2O [cytosol] + 0.00345339 prot_pool pseudometabolite for unmeasured proteins [autoPACMEN] -> Adenine [cytosol] + D-Ribose [cytosol]
   Genes: rihC [b0030]

37. Ribokinase, EC 2.7.1.15
   ATP [cytosol] + D-Ribose [cytosol] + 0.00107364 prot_pool pseudometabolite for unmeasured proteins [autoPACMEN] -> ADP [cytosol] + H+ [cytosol] + Alpha-D-Ribose 5-phosphate [cytosol]
   Genes: rbsK [b3752]

38. Ribose 5-phosphate phosphatase
   H2O [cytosol] + Alpha-D-Ribose 5-phosphate [cytosol] + 5.36572e-05 prot_pool pseudometabolite for unmeasured proteins [autoPACMEN] -> Phosphate [cytosol] + D-Ribose [cytosol]
   Genes: hxpA [b2293] or yqaB [b2690] or ybiV [b0822] or umpH [b0675] or yidA [b3697]

39. Fructose-1-phosphate kinase, EC 2.7.1.56
   ATP [cytosol] + D-Fructose 1-phosphate [cytosol] + 0.000174326 prot_pool pseudometabolite for unmeasured proteins [autoPACMEN] -> ADP [cytosol] + D-Fructose 1,6-bisphosphate [cytosol] + H+ [cytosol]
   Genes: fruK [b2168]

40. 2,3 dioxo-L-gulonate reductase, EC 1.1.1.130
   2,3-Dioxo-L-gulonate [cytosol] + H+ [cytosol] + NADH [cytosol] + 0.000188875 prot_pool pseudometabolite for unmeasured proteins [autoPACMEN] -> 3-Dehydro-L-gulonate [cytosol] + NAD+ [cytosol]
   Genes: yiaK [b3575]

41. 3-keto-L-gulonate kinase, EC 2.7.1.53
   3-Dehydro-L-gulonate [cytosol] + ATP [cytosol] + 0.000284839 prot_pool pseudometabolite for unmeasured proteins [autoPACMEN] -> 3-keto-L-gulonate-6-phosphate [cytosol] + ADP [cytosol] + H+ [cytosol]
   Genes: lyxK [b3580]

42. 3-keto-L-gulonate 6-phosphate decarboxylase, EC 4.1.1.85
   3-keto-L-gulonate-6-phosphate [cytosol] + H+ [cytosol] + 0.000143919 prot_pool pseudometabolite for unmeasured proteins [autoPACMEN] -> CO2 [cytosol] + L-Xylulose 5-phosphate [cytosol]
   Genes: ulaD [b4196] or sgbH [b3581]

43. L-xylulose 5-phosphate 3-epimerase, EC 5.-.-.-, 5.1.3.22
   L-Xylulose 5-phosphate [cytosol] + 8.26469e-05 prot_pool pseudometabolite for unmeasured proteins [autoPACMEN] -> L-Ribulose 5-phosphate [cytosol]
   Genes: ulaE [b4197] or sgbU [b3582]

44. 2,5-diketo-D-gluconate reductase
   2,5-diketo-D-gluconate [cytosol] + H+ [cytosol] + NADPH [cytosol] + 7.6011e-05 prot_pool pseudometabolite for unmeasured proteins [autoPACMEN] -> 2-Dehydro-L-gulonate [cytosol] + NADP+ [cytosol]
   Genes: dkgA [b3012] or dkgB [b0207]

45. 2-dehydro-L-gulonate reductase (NADPH)
   2-Dehydro-L-gulonate [cytosol] + H+ [cytosol] + NADPH [cytosol] + 0.000182795 prot_pool pseudometabolite for unmeasured proteins [autoPACMEN] -> L-Idonate [cytosol] + NADP+ [cytosol]
   Genes: ghrB [b3553]

46. 2-dehydro-L-gulonate reductase (NADH)
   2-Dehydro-L-gulonate [cytosol] + H+ [cytosol] + NADH [cytosol] + 0.000182795 prot_pool pseudometabolite for unmeasured proteins [autoPACMEN] -> L-Idonate [cytosol] + NAD+ [cytosol]
   Genes: ghrB [b3553]

47. 2-Dehydro-L-gulonate reductase to gluconate (NADH)
   2-Dehydro-L-gulonate [cytosol] + H+ [cytosol] + NADH [cytosol] + 0.000182795 prot_pool pseudometabolite for unmeasured proteins [autoPACMEN] -> D-Gluconate [cytosol] + NAD+ [cytosol]
   Genes: ghrB [b3553]

48. 2-Dehydro-L-gulonate reductase to gluconate (NADPH)
   2-Dehydro-L-gulonate [cytosol] + H+ [cytosol] + NADPH [cytosol] + 0.000182795 prot_pool pseudometabolite for unmeasured proteins [autoPACMEN] -> D-Gluconate [cytosol] + NADP+ [cytosol]
   Genes: ghrB [b3553]

49. A-galactosidase (melibiose), EC 3.2.1.20, 3.2.1.22
   H2O [cytosol] + Melibiose [cytosol] + 0.00014536 prot_pool pseudometabolite for unmeasured proteins [autoPACMEN] -> D-Galactose [cytosol] + D-Glucose [cytosol]
   Genes: melA [b4119]

50. L-fuculokinase, EC 2.7.1.51
   ATP [cytosol] + L-fuculose [cytosol] + 0.000134941 prot_pool pseudometabolite for unmeasured proteins [autoPACMEN] -> ADP [cytosol] + L-Fuculose 1-phosphate [cytosol] + H+ [cytosol]
   Genes: fucK [b2803]

51. 3-(3-hydroxy-phenyl)propionate hydroxylase, EC 1.14.13.127
   3-(3-hydroxy-phenyl)propionate [cytosol] + H+ [cytosol] + NADH [cytosol] + O2 [cytosol] + 0.000160575 prot_pool pseudometabolite for unmeasured proteins [autoPACMEN] -> 3-(2,3-Dihydroxyphenyl)propanoate [cytosol] + H2O [cytosol] + NAD+ [cytosol]
   Genes: mhpA [b0347]

52. 2,3-dihydroxypheylpropionate 1,2-dioxygenase, EC 1.13.11.16
   3-(2,3-Dihydroxyphenyl)propanoate [cytosol] + O2 [cytosol] + 0.00167232 prot_pool pseudometabolite for unmeasured proteins [autoPACMEN] -> H+ [cytosol] + 2-Hydroxy-6-oxonona-2,4-diene-1,9-dioate [cytosol]
   Genes: mhpB [b0348]

53. 2-hydroxy-6-ketonona-2,4-dienedioic acid hydrolase, EC 3.7.1.14
   H2O [cytosol] + 2-Hydroxy-6-oxonona-2,4-diene-1,9-dioate [cytosol] + 0.00441584 prot_pool pseudometabolite for unmeasured proteins [autoPACMEN] -> H+ [cytosol] + 2-Oxopent-4-enoate [cytosol] + Succinate [cytosol]
   Genes: mhpC [b0349]

54. Propanoyl-CoA: succinate CoA-transferase, EC 2.8.3.1
   Propanoyl-CoA [cytosol] + Succinate [cytosol] + 0.00105289 prot_pool pseudometabolite for unmeasured proteins [autoPACMEN] -> Propionate (n-C3:0) [cytosol] + Succinyl-CoA [cytosol]
   Genes: scpC [b2920]

55. Acetate-CoA ligase (ADP-forming), EC 6.2.1.13
   ATP [cytosol] + CoA [cytosol] + Propionate (n-C3:0) [cytosol] + 0.000140116 prot_pool pseudometabolite for unmeasured proteins [autoPACMEN] -> ADP [cytosol] + Phosphate [cytosol] + Propanoyl-CoA [cytosol]
   Genes: acs [b4069] or prpE [b0335]

56. Phosphate acetyltransferase, EC 2.3.1.222, 2.3.1.8
   Phosphate [cytosol] + Propanoyl-CoA [cytosol] + 0.000376087 prot_pool pseudometabolite for unmeasured proteins [autoPACMEN] -> CoA [cytosol] + Propanoyl phosphate [cytosol]
   Genes: pta [b2297]

57. Methylmalonyl-CoA mutase
   Succinyl-CoA [cytosol] + 0.000402155 prot_pool pseudometabolite for unmeasured proteins [autoPACMEN] -> (S)-Methylmalonyl-CoA [cytosol]
   Genes: scpA [b2917]

58. Methylmalonyl-CoA decarboxylase, EC 4.1.1.41, 4.1.1.9
   H+ [cytosol] + (S)-Methylmalonyl-CoA [cytosol] + 0.000651402 prot_pool pseudometabolite for unmeasured proteins [autoPACMEN] -> CO2 [cytosol] + Propanoyl-CoA [cytosol]
   Genes: scpB [b2919]

59. L-ascorbate 6-phosphate lactonase, EC 3.1.1.-
   L-ascorbate-6-phosphate [cytosol] + H2O [cytosol] + 0.000620663 prot_pool pseudometabolite for unmeasured proteins [autoPACMEN] -> 3-keto-L-gulonate-6-phosphate [cytosol] + H+ [cytosol]
   Genes: ulaG [b4192]

60. 2-O-alpha-mannosyl-6-phosphate-D-glycerate hydrolase, EC 3.2.1.170
   H2O [cytosol] + 2(alpha-D-Mannosyl-6-phosphate)-D-glycerate [cytosol] + 0.000258257 prot_pool pseudometabolite for unmeasured proteins [autoPACMEN] -> (R)-Glycerate [cytosol] + D-Mannose 6-phosphate [cytosol]
   Genes: mngB [b0732]

61. Mannose 6-phosphate phosphatase
   H2O [cytosol] + D-Mannose 6-phosphate [cytosol] + 6.28251e-05 prot_pool pseudometabolite for unmeasured proteins [autoPACMEN] -> D-Mannose [cytosol] + Phosphate [cytosol]
   Genes: yidA [b3697] or ybiV [b0822] or hxpB [b1727] or yigL [b3826]

62. Hexokinase (D-mannose:ATP), EC 2.7.1.1, 2.7.1.7
   ATP + D-Mannose -> ADP + H+ + D-Mannose 6-phosphate  (cytosol)

63. Ureidoglycolate dehydrogenase, EC 1.1.1.154, 1.1.1.350
   NAD+ [cytosol] + (-)-Ureidoglycolate [cytosol] + 0.000353829 prot_pool pseudometabolite for unmeasured proteins [autoPACMEN] -> H+ [cytosol] + NADH [cytosol] + Oxalureate [cytosol]
   Genes: allD [b0517]

64. N-acetylmuramate 6-phosphate hydrolase, EC 4.2.1.126
   N-acetylmuramate 6-phosphate [cytosol] + H2O [cytosol] + 0.00304284 prot_pool pseudometabolite for unmeasured proteins [autoPACMEN] -> N-Acetyl-D-glucosamine 6-phosphate [cytosol] + D-Lactate [cytosol]
   Genes: murQ [b2428]

65. N-acetylglucosamine-6-phosphate deacetylase, EC 3.5.1.25
   N-Acetyl-D-glucosamine 6-phosphate [cytosol] + H2O [cytosol] + 0.000192129 prot_pool pseudometabolite for unmeasured proteins [autoPACMEN] -> Acetate [cytosol] + D-Glucosamine 6-phosphate [cytosol]
   Genes: nagA [b0677]

66. Glucosamine-6-phosphate deaminase, EC 3.5.99.6
   D-Glucosamine 6-phosphate [cytosol] + H2O [cytosol] + 0.000172324 prot_pool pseudometabolite for unmeasured proteins [autoPACMEN] -> D-Fructose 6-phosphate [cytosol] + Ammonium [cytosol]
   Genes: nagB [b0678]

67. D-fructose 6-phosphate phosphatase
   D-Fructose 6-phosphate [cytosol] + H2O [cytosol] + 5.36572e-05 prot_pool pseudometabolite for unmeasured proteins [autoPACMEN] -> D-Fructose [cytosol] + Phosphate [cytosol]
   Genes: hxpA [b2293] or yidA [b3697] or ybiV [b0822] or yqaB [b2690] or yigL [b3826]

68. Hexokinase (D-fructose:ATP), EC 2.7.1.1, 2.7.1.4
   ATP [cytosol] + D-Fructose [cytosol] + 1.40644e-05 prot_pool pseudometabolite for unmeasured proteins [autoPACMEN] -> ADP [cytosol] + D-Fructose 6-phosphate [cytosol] + H+ [cytosol]
   Genes: mak [b0394]

69. Cytidine hydrolase, EC 3.2.2.3, 3.2.2.8
   Cytidine [cytosol] + H2O [cytosol] + 0.000805015 prot_pool pseudometabolite for unmeasured proteins [autoPACMEN] -> Cytosine [cytosol] + D-Ribose [cytosol]
   Genes: rihA [b0651] or rihB [b2162] or rihC [b0030]

70. Taurine dioxygenase, EC 1.14.11.17
   2-Oxoglutarate [cytosol] + O2 [cytosol] + Taurine [cytosol] + 0.000178558 prot_pool pseudometabolite for unmeasured proteins [autoPACMEN] -> Aminoacetaldehyde [cytosol] + CO2 [cytosol] + H+ [cytosol] + Sulfite [cytosol] + Succinate [cytosol]
   Genes: tauD [b0368]

71. Glucarate dehydratase, EC 4.2.1.40
   D-Glucarate [cytosol] + 0.000623505 prot_pool pseudometabolite for unmeasured proteins [autoPACMEN] -> 5-Dehydro-4-deoxy-D-glucarate [cytosol] + H2O [cytosol]
   Genes: gudX [b2788] or gudD [b2787]

72. 5-dehydro-4-deoxyglucarate aldolase, EC 4.1.2.20
   5-Dehydro-4-deoxy-D-glucarate [cytosol] + 0.000381004 prot_pool pseudometabolite for unmeasured proteins [autoPACMEN] -> 2-Hydroxy-3-oxopropanoate [cytosol] + Pyruvate [cytosol]
   Genes: garL [b3126]

73. Phenylpropanoate Dioxygenase, EC 1.14.12.19
   H+ [cytosol] + NADH [cytosol] + O2 [cytosol] + Phenylpropanoate [cytosol] + 0.000327925 prot_pool pseudometabolite for unmeasured proteins [autoPACMEN] -> Cis-3-(3-carboxyethyl)-3,5-cyclohexadiene-1,2-diol [cytosol] + NAD+ [cytosol]
   Genes: hcaC [b2540] and hcaD [b2542] and hcaE [b2538] and hcaF [b2539]

74. 2,3-dihydroxyphenylpropionate dehydrogenase, EC 1.3.1.87
   Cis-3-(3-carboxyethyl)-3,5-cyclohexadiene-1,2-diol [cytosol] + NAD+ [cytosol] + 7.35911e-05 prot_pool pseudometabolite for unmeasured proteins [autoPACMEN] -> 3-(2,3-Dihydroxyphenyl)propanoate [cytosol] + H+ [cytosol] + NADH [cytosol]
   Genes: hcaB [b2541]

75. Lactaldehyde dehydrogenase, EC 1.2.1.22
   H2O [cytosol] + L-Lactaldehyde [cytosol] + NAD+ [cytosol] + 0.000660336 prot_pool pseudometabolite for unmeasured proteins [autoPACMEN] -> 2 H+ [cytosol] + L-Lactate [cytosol] + NADH [cytosol]
   Genes: aldA [b1415]

76. 3-hydroxycinnamate hydroxylase, EC 1.14.13.127
   3-hydroxycinnamic acid [cytosol] + H+ [cytosol] + NADH [cytosol] + O2 [cytosol] + 0.000160575 prot_pool pseudometabolite for unmeasured proteins [autoPACMEN] -> 2,3-dihydroxicinnamic acid [cytosol] + H2O [cytosol] + NAD+ [cytosol]
   Genes: mhpA [b0347]

77. Phytase (periplasm)
   6 H2O [periplasm] + Myo-Inositol hexakisphosphate [periplasm] + 0.000243018 prot_pool pseudometabolite for unmeasured proteins [autoPACMEN] -> Myo-Inositol [periplasm] + 6 Phosphate [periplasm]
   Genes: appA [b0980]

78. Deoxyribose-phosphate aldolase, EC 4.1.2.4
   2-Deoxy-D-ribose 5-phosphate [cytosol] + 7.16136e-05 prot_pool pseudometabolite for unmeasured proteins [autoPACMEN] -> Acetaldehyde [cytosol] + Glyceraldehyde 3-phosphate [cytosol]
   Genes: deoC [b4381]

79. Glyceraldehyde-3-phosphate phosphatase
   Glyceraldehyde 3-phosphate [cytosol] + H2O [cytosol] + 6.28251e-05 prot_pool pseudometabolite for unmeasured proteins [autoPACMEN] -> D-Glyceraldehyde [cytosol] + Phosphate [cytosol]
   Genes: hxpB [b1727]

80. Alpha,alpha-trehalase (periplasm), EC 3.2.1.28
   H2O [periplasm] + Trehalose [periplasm] + 5.65268e-05 prot_pool pseudometabolite for unmeasured proteins [autoPACMEN] -> 2 D-Glucose [periplasm]
   Genes: treA [b1197]

81. Lyxose isomerase, EC 5.3.1.-
   L-Lyxose [cytosol] + 0.000487509 prot_pool pseudometabolite for unmeasured proteins [autoPACMEN] -> L-Xylulose [cytosol]
   Genes: rhaA [b3903]

82. L-xylulokinase, EC 2.7.1.53
   ATP [cytosol] + L-Xylulose [cytosol] + 0.000284839 prot_pool pseudometabolite for unmeasured proteins [autoPACMEN] -> ADP [cytosol] + H+ [cytosol] + L-Xylulose 5-phosphate [cytosol]
   Genes: araB [b0063] or lyxK [b3580]

83. Uridine hydrolase, EC 3.2.2.3
   H2O [cytosol] + Uridine [cytosol] + 0.00147319 prot_pool pseudometabolite for unmeasured proteins [autoPACMEN] -> D-Ribose [cytosol] + Uracil [cytosol]
   Genes: rihA [b0651] or rihB [b2162] or rihC [b0030]

84. Malate decarboxylating oxidoreductase (decarboxylating), EC 1.1.1.83
   D-Malate [cytosol] + NAD+ [cytosol] + 0.0001041 prot_pool pseudometabolite for unmeasured proteins [autoPACMEN] -> CO2 [cytosol] + NADH [cytosol] + Pyruvate [cytosol]
   Genes: dmlA [b1800]

85. Fructoselysine Kinase
   ATP [cytosol] + Fructoselysine [cytosol] + 7.31579e-05 prot_pool pseudometabolite for unmeasured proteins [autoPACMEN] -> ADP [cytosol] + Fructoselysine Phosphate [cytosol] + H+ [cytosol]
   Genes: frlD [b3374]

86. Aldose-1-epimerase, EC 5.1.3.3
   Beta D-Galactose [periplasm] + 2.00018e-06 prot_pool pseudometabolite for unmeasured proteins [autoPACMEN] -> D-Galactose [periplasm]
   Genes: galM [b0756]

87. 2,3-diaminopropionate amonnia lyase, EC 4.3.1.15
   2,3-diaminopropionate [cytosol] + H2O [cytosol] + 0.000399911 prot_pool pseudometabolite for unmeasured proteins [autoPACMEN] -> 2 Ammonium [cytosol] + Pyruvate [cytosol]
   Genes: ygeX [b2871]

88. B-galactosidase, EC 3.2.1.108, 3.2.1.23
   H2O [periplasm] + Lactose [periplasm] + 4.36511e-05 prot_pool pseudometabolite for unmeasured proteins [autoPACMEN] -> D-Galactose [periplasm] + D-Glucose [periplasm]
   Genes: bglX [b2132]

89. UDPgalactose pyrophosphohydrolase, EC 3.6.1.45
   H2O [periplasm] + UDPgalactose [periplasm] + 4.84038e-05 prot_pool pseudometabolite for unmeasured proteins [autoPACMEN] -> Alpha-D-Galactose 1-phosphate [periplasm] + 2 H+ [periplasm] + UMP [periplasm]
   Genes: ushA [b0480]

Subsystem: Alternate Carbon Metabolism